Cecum.out.p_ctg.gfa.seq.fa.len.circular.fa.152 (ParkinsonLab/ChickenGIT_modeling): pentose phosphate pathway (partial)
Organism: an organism or community that the file does not name
11 reactions and 2 genes.

- D-Ribulose5-phosphate <-> D-Xylulose5-phosphate in the cytosol. D-Ribulose-5-phosphate 3-epimerase (EC 5.1.3.1), encoded by Cecum_out_p_ctg_gfa_seq_fa_len_circular__1375248_1374631.
- D-fructose-6-phosphate + Glyceraldehyde3-phosphate <-> D-Xylulose5-phosphate + D-Erythrose4-phosphate in the cytosol. D-Fructose 6-phosphate:D-glyceraldehyde-3-phosphate glycolaldehyde transferase (EC 2.2.1.1), encoded by Cecum_out_p_ctg_gfa_seq_fa_len_circular__350758_348806.
- Glyceraldehyde3-phosphate + Sedoheptulose7-phosphate <-> ribose-5-phosphate + D-Xylulose5-phosphate in the cytosol. Sedoheptulose-7-phosphate:D-glyceraldehyde-3-phosphate glycolaldehyde transferase (EC 2.2.1.1), encoded by Cecum_out_p_ctg_gfa_seq_fa_len_circular__350758_348806.
- ribose-5-phosphate + Aminofructose 6-phosphate <-> Sedoheptulose7-phosphate + Iminoerythrose 4-phosphate in the cytosol. sedoheptulose-7-phosphate:D-glyceraldehyde-3-phosphate glycolaldehydetransferase (EC 2.2.1.1), encoded by Cecum_out_p_ctg_gfa_seq_fa_len_circular__350758_348806.
- TPP + Sedoheptulose7-phosphate <-> ribose-5-phosphate + 2-(1,2-Dihydroxyethyl)-TPP in the cytosol. D-Sedoheptulose-7-phosphate:thiamin diphosphate glycolaldehydetransferase (EC 2.2.1.1), encoded by Cecum_out_p_ctg_gfa_seq_fa_len_circular__350758_348806.
- TPP + D-Xylulose5-phosphate <-> Glyceraldehyde3-phosphate + 2-(1,2-Dihydroxyethyl)-TPP in the cytosol. D-xylulose-5-phosphate:thiamin diphosphate glycolaldehydetransferase (EC 2.2.1.1), encoded by Cecum_out_p_ctg_gfa_seq_fa_len_circular__350758_348806.
- Glyceraldehyde3-phosphate + Sedoheptulose7-phosphate <-> D-Xylulose5-phosphate + alpha-D-Ribose 5-phosphate in the cytosol. Sedoheptulose-7-phosphate:D-glyceraldehyde-3-phosphate glycolaldehyde transferase (EC 2.2.1.1), encoded by Cecum_out_p_ctg_gfa_seq_fa_len_circular__350758_348806.
- Glyceraldehyde3-phosphate + 6-O-phosphonato-beta-D-fructofuranose <-> D-Xylulose5-phosphate + D-Erythrose4-phosphate in the cytosol. beta-D-Fructose 6-phosphate:D-glyceraldehyde-3-phosphate glycolaldehyde transferase (EC 2.2.1.1), encoded by Cecum_out_p_ctg_gfa_seq_fa_len_circular__350758_348806.
- Aminofructose 6-phosphate + alpha-D-Ribose 5-phosphate <-> Sedoheptulose7-phosphate + Iminoerythrose 4-phosphate in the cytosol. sedoheptulose-7-phosphate:D-glyceraldehyde-3-phosphate glycolaldehydetransferase (EC 2.2.1.1), encoded by Cecum_out_p_ctg_gfa_seq_fa_len_circular__350758_348806.
- TPP + Sedoheptulose7-phosphate <-> 2-(1,2-Dihydroxyethyl)-TPP + alpha-D-Ribose 5-phosphate in the cytosol. D-Sedoheptulose-7-phosphate:thiamin diphosphate glycolaldehydetransferase (EC 2.2.1.1), encoded by Cecum_out_p_ctg_gfa_seq_fa_len_circular__350758_348806.
- L-ribulose-5-phosphate <-> L-Xylulose 5-phosphate in the cytosol. Ribulose Phosphate 3 Epimerase (EC 5.1.3.1), encoded by Cecum_out_p_ctg_gfa_seq_fa_len_circular__1375248_1374631.

Genes: Cecum_out_p_ctg_gfa_seq_fa_len_circular__350758_348806, Cecum_out_p_ctg_gfa_seq_fa_len_circular__1375248_1374631